Purine metabolism in Saccharomyces cerevisiae
Subsystem of Saccharomyces cerevisiae-O-971.6200882588859 (SandraCastilloPriego/CarveFungi), a genome-scale metabolic model of Saccharomyces cerevisiae. It holds 57 reactions and 43 genes.
The model file names no subsystems; reactions are grouped by the subsystem or pathway that their identifiers have in BiGG, VMH, KEGG or MetaCyc, so a group may be only a fragment of its pathway.

reaction | equation | compartment | EC | gene rule | PMID
Deoxyadenosine:orthophosphate ribosyltransferase (2.4.2.1) | 2'-deoxyadenosine + phosphate -> 2-deoxy-alpha-D-ribose 1-phosphate(2-) + adenine | cytosol | 2.4.2.1 | NP_013310.1 | -
AMP:diphosphate phospho-D-ribosyltransferase (2.4.2.7|2.4.2.8) | adenine + 5-O-phosphonato-alpha-D-ribofuranosyl diphosphate(5-) -> AMP(2-) + diphosphate(3-) | cytosol | 2.4.2.7, 2.4.2.8 | NP_010687.3 or NP_012667.1 or NP_013690.1 or NP_010729.3 | -
ATP:adenosine 5'-phosphotransferase (2.7.1.20|2.7.1.74) | adenosine + ATP(4-) <-> ADP(3-) + AMP(2-) + H+ | cytosol | 2.7.1.20, 2.7.1.74 | NP_012639.1 | -
2'-Deoxyadenosine 5'-diphosphate:oxidized-thioredoxin 2'-oxidoreductase (1.17.4.1) | ADP(3-) + 2 H+ + reduced thioredoxin -> dADP(3-) + H2O + oxidized thioredoxin | cytosol | 1.17.4.1 | NP_012198.3 or NP_010993.1 | -
dATP:pyruvate 2-O-phosphotransferase (2.7.1.40) | dADP(3-) + H+ + phosphonatoenolpyruvate -> dATP(4-) + pyruvate | cytosol | 2.7.1.40 | NP_014992.3 or NP_009362.1 | -
ATP:dADP phosphotransferase (2.7.4.6) | ATP(4-) + dADP(3-) -> ADP(3-) + dATP(4-) | cytosol | 2.7.4.6 | NP_012856.1 | -
ATP:ADP phosphotransferase (2.7.4.6) | ADP(3-) [cytosol] + ATP(4-) [mitochondrion] + H+ [mitochondrion] -> ADP(3-) [mitochondrion] + ATP(4-) [cytosol] + H+ [mitochondrion] | several | 2.7.4.6 | NP_012856.1 | -
ATP:adenylylsulfate 3'-phosphotransferase (2.7.1.25) | 5'-adenylyl sulfate(2-) + ATP(4-) -> ADP(3-) + H+ + 3'-phosphonato-5'-adenylyl sulfate(4-) | cytosol | 2.7.1.25 | - | -
ADP phosphohydrolase (3.6.1.5) | ADP(3-) + H2O -> AMP(2-) + H+ + phosphate | cytosol | 3.6.1.5 | - | -
ATP:AMP phosphotransferase (2.7.4.3) | AMP(2-) + ATP(4-) -> 2 ADP(3-) | cytosol | 2.7.4.3 | NP_011097.3 or NP_010115.1 or NP_012603.1 or NP_010512.1 | -
AMP aminohydrolase (3.5.4.6|3.5.4.17) | AMP(2-) + H+ + H2O -> ammonium + IMP(2-) | cytosol | 3.5.4.6, 3.5.4.17 | NP_009843.3 or NP_013677.1 | -
IMP:NAD+ oxidoreductase (1.1.1.205) | H2O + IMP(2-) + NAD(1-) -> H+ + NADH(2-) + 5'-xanthylate(2-) | cytosol | 1.1.1.205 | NP_013656.1 or NP_013536.3 or NP_012088.3 | -
Xanthosine-5'-phosphate:ammonia ligase (AMP-forming) (6.3.5.2) | ATP(4-) + ammonium + 5'-xanthylate(2-) -> AMP(2-) + GMP(2-) + 2 H+ + diphosphate(3-) | cytosol | 6.3.5.2 | NP_013944.1 | -
N6-(1.2-dicarboxyethyl)AMP AMP-lyase (fumarate-forming) (4.3.2.2) | N(6)-(1,2-dicarboxylatoethyl)-AMP(4-) <-> AMP(2-) + fumarate(2-) | cytosol | 4.3.2.2 | NP_013463.1 | -
1-(5'-Phosphoribosyl)-5-amino-4-(N-succinocarboxamide)-imidazole AMP-lyase (4.3.2.2) | (S)-2-[5-Amino-1-(5-phospho-D-ribosyl)imidazole-4-carboxamido]succinate <-> 5-amino-1-(5-phospho-D-ribosyl)imidazole-4-carboxamide(2-) + fumarate(2-) | cytosol | 4.3.2.2 | NP_013463.1 | -
10-Formyltetrahydrofolate:5'-phosphoribosyl-5-amino-4-imidazolecarboxamide formyltransferase (2.1.2.3) | 10-formyltetrahydrofolate(2-) + 5-amino-1-(5-phospho-D-ribosyl)imidazole-4-carboxamide(2-) <-> 5-formamido-1-(5-phospho-D-ribosyl)imidazole-4-carboxamide(2-) + (6S)-5,6,7,8-tetrahydrofolate | cytosol | 2.1.2.3 | NP_013839.1 or NP_013128.1 | -
IMP 1,2-hydrolase (decyclizing) (2.1.2.3|3.5.4.10) | 5-formamido-1-(5-phospho-D-ribosyl)imidazole-4-carboxamide(2-) <-> H2O + IMP(2-) | cytosol | 3.5.4.10 | NP_013839.1 or NP_013128.1 | -
inosine 5'-monophosphate phosphohydrolase (3.1.3.5) | H2O + IMP(2-) -> inosine + phosphate | cytosol | 3.1.3.5, 3.1.3.99 | NP_013652.1 | -
IMP:L-aspartate ligase (GDP-forming) (6.3.4.4) | L-aspartate + GTP(4-) + IMP(2-) -> N(6)-(1,2-dicarboxylatoethyl)-AMP(4-) + GDP(3-) + 2 H+ + phosphate | cytosol | 6.3.4.4 | NP_014179.1 | -
2'-Deoxyguanosine 5'-diphosphate:oxidized-thioredoxin 2'-oxidoreductase (1.17.4.1) | GDP(3-) + 2 H+ + reduced thioredoxin -> dGDP(3-) + H2O + oxidized thioredoxin | cytosol | 1.17.4.1 | NP_012198.3 or NP_010993.1 | -
dGTP:pyruvate 2-O-phosphotransferase (2.7.1.40) | dGDP(3-) + H+ + phosphonatoenolpyruvate -> dGTP(4-) + pyruvate | cytosol | 2.7.1.40 | NP_014992.3 or NP_009362.1 | -
ATP:dGDP phosphotransferase (2.7.4.6) | ATP(4-) + dGDP(3-) -> ADP(3-) + dGTP(4-) | cytosol | 2.7.4.6 | NP_012856.1 | -
GDP phosphohydrolase (3.6.1.5|3.6.1.6|3.6.1.42) | dGDP(3-) + H2O -> dGMP(2-) + H+ + phosphate | cytosol | 3.6.1.5, 3.6.1.6, 3.6.1.42 | NP_010872.1 | -
ATP:dGMP phosphotransferase (2.7.4.8|2.7.4.12) | ATP(4-) + dGMP(2-) -> ADP(3-) + dGDP(3-) | cytosol | 2.7.4.8, 2.7.4.12 | NP_010742.1 | -
GTP:pyruvate 2-O-phosphotransferase (2.7.1.40) | GDP(3-) + H+ + phosphonatoenolpyruvate -> GTP(4-) + pyruvate | cytosol | 2.7.1.40 | NP_014992.3 or NP_009362.1 | -
ATP:GDP phosphotransferase (2.7.4.6) | ATP(4-) + GDP(3-) -> ADP(3-) + GTP(4-) | cytosol | 2.7.4.6 | NP_012856.1 | -
ATP:GMP phosphotransferase (2.7.4.8) | ATP(4-) + GMP(2-) -> ADP(3-) + GDP(3-) | cytosol | 2.7.4.8 | NP_010742.1 | -
ATP:sulfate adenylyltransferase (2.7.7.4) | ATP(4-) + H+ + sulfate <-> 5'-adenylyl sulfate(2-) + diphosphate(3-) | cytosol | 2.7.7.4 | NP_012543.3 | -
APS:ATP adenylyltransferase (2.7.7.53) | 5'-adenylyl sulfate(2-) + ATP(4-) -> P(1),P(4)-bis(5'-adenosyl) tetraphosphate(4-) + sulfate | cytosol | 2.7.7.53 | NP_011389.3 or NP_010819.1 | -
ADP:ATP adenylyltransferase (2.7.7.53) | P(1),P(4)-bis(5'-adenosyl) tetraphosphate(4-) + phosphate -> ADP(3-) + ATP(4-) + H+ | cytosol | 2.7.7.53 | NP_011389.3 or NP_010819.1 | -
ATP:dAMP phosphotransferase (2.7.4.3|2.7.4.11) | ATP(4-) + dAMP(2-) -> ADP(3-) + dADP(3-) | cytosol | 2.7.4.3, 2.7.4.11 | NP_011097.3 or NP_010115.1 or NP_012603.1 or NP_010512.1 | -
ATP:IDP phosphotransferase (2.7.4.6) | ATP(4-) + IDP(3-) -> ADP(3-) + ITP(4-) | cytosol | 2.7.4.6 | NP_012856.1 | -
ITP phosphohydrolase (3.6.1.5) | H2O + ITP(4-) -> H+ + IDP(3-) + phosphate | cytosol | 3.6.1.5 | - | -
1-(5-phospho-D-ribosyl)-5-amino-4-imidazolecarboxylate carboxy-lyase (4.1.1.21) | 5-amino-1-(5-phosphonato-D-ribosyl)imidazol-3-ium + ATP(4-) + CO2 + H2O -> 5-amino-1-(5-phosphonato-D-ribosyl)imidazolium-4-carboxylate(2-) + ADP(3-) + 2 H+ + phosphate | cytosol | 4.1.1.21 | NP_014771.3 | -
phosphoribosylaminoimidazole carboxylase (4.1.1.21) | 5-amino-1-(5-phosphonato-D-ribosyl)imidazol-3-ium + CO2 <-> 5-amino-1-(5-phosphonato-D-ribosyl)imidazolium-4-carboxylate(2-) + H+ | cytosol | 4.1.1.21 | NP_014771.3 | -
1-(5-Phosphoribosyl)-5-amino-4-carboxyimidazole:L-aspartate ligase (ADP-forming) (6.3.2.6) | 5-amino-1-(5-phosphonato-D-ribosyl)imidazolium-4-carboxylate(2-) + L-aspartate + ATP(4-) -> (S)-2-[5-Amino-1-(5-phospho-D-ribosyl)imidazole-4-carboxamido]succinate + ADP(3-) + 2 H+ + phosphate | cytosol | 6.3.2.6 | NP_009409.1 | -
ATP diphosphate-lyase (cyclizing; 3'.5'-cyclic-AMP-forming) (4.6.1.1) | ATP(4-) -> 3',5'-cyclic AMP(1-) + diphosphate(3-) | cytosol | 4.6.1.1 | - | -
adenosine 3'.5'-phosphate 5'-nucleotidohydrolase (3.1.4.17|3.1.4.53) | 3',5'-cyclic AMP(1-) + H2O -> AMP(2-) + H+ | cytosol | 3.1.4.17, 3.1.4.53 | NP_015005.1 | -
phosphoribosylformylglycinamidine cyclo-ligase (6.3.3.1) | ATP(4-) + 2-formamido-N(1)-(5-phospho-D-ribosyl)acetamidine -> ADP(3-) + 5-amino-1-(5-phosphonato-D-ribosyl)imidazol-3-ium + 2 H+ + phosphate | cytosol | 6.3.3.1 | NP_011561.3 | -
5-Phospho-D-ribosylamine:glycine ligase (ADP-forming) (6.3.4.13) | ATP(4-) + glycine zwitterion + 5-phospho-beta-D-ribosylaminium(1-) -> ADP(3-) + N(1)-(5-phospho-D-ribosyl)glycinamide(1-) + H+ + phosphate | cytosol | 6.3.4.13 | NP_011561.3 | -
10-formyltetrahydrofolate:5'-phosphoribosylglycinamide formyltransferase (2.1.2.2) | 10-formyltetrahydrofolate(2-) + N(1)-(5-phospho-D-ribosyl)glycinamide(1-) -> N(2)-formyl-N(1)-(5-phospho-D-ribosyl)glycinamide(2-) + H+ + (6S)-5,6,7,8-tetrahydrofolate | cytosol | 2.1.2.2 | NP_010696.3 | -
5'-Phosphoribosylformylglycinamide:L-glutamine amido-ligase (ADP-forming) (6.3.5.3) | ATP(4-) + N(2)-formyl-N(1)-(5-phospho-D-ribosyl)glycinamide(2-) + L-glutamine zwitterion + H2O -> ADP(3-) + 2-formamido-N(1)-(5-phospho-D-ribosyl)acetamidine + L-glutamate + phosphate | cytosol | 6.3.5.3 | NP_011575.1 | -
Xanthosine-5'-phosphate:L-glutamine amido-ligase (AMP-forming) (6.3.5.2) | ATP(4-) + L-glutamine zwitterion + H2O + 5'-xanthylate(2-) -> AMP(2-) + L-glutamate + GMP(2-) + 2 H+ + diphosphate(3-) | cytosol | 6.3.5.2 | NP_013944.1 | -
P1.P4-bis(5'-adenosyl)-tetraphosphate nucleotidebisphosphohydrolase (3.6.1.41) | P(1),P(4)-bis(5'-adenosyl) tetraphosphate(4-) + H2O -> 2 ADP(3-) + 2 H+ | cytosol | 3.6.1.41, 3.6.1.29 | NP_014182.1 | -
guanosine:phosphate D-ribosyltransferase (2.4.2.1|2.4.2.15) | guanosine + phosphate -> guanine + alpha-D-ribose 1-phosphate(2-) | cytosol | 2.4.2.1, 2.4.2.15 | NP_013310.1 | -
GMP:diphosphate 5-phospho-D-ribosyltransferase (2.4.2.7|2.4.2.8|2.4.2.22) | guanine + 5-O-phosphonato-alpha-D-ribofuranosyl diphosphate(5-) -> GMP(2-) + diphosphate(3-) | cytosol | 2.4.2.7, 2.4.2.8, 2.4.2.22 | NP_010687.3 or NP_012667.1 or NP_013690.1 or NP_010729.3 | -
Guanine aminohydrolase (3.5.4.3) | guanine + H2O + H+ -> ammonium + 9H-xanthine | cytosol | 3.5.4.3 | NP_010043.1 | -
Deoxyguanosine:orthophosphate ribosyltransferase (2.4.2.1|2.4.2.4) | 2'-deoxyguanosine + phosphate -> 2-deoxy-alpha-D-ribose 1-phosphate(2-) + guanine | cytosol | 2.4.2.1, 2.4.2.4 | NP_013310.1 | -
5-phosphoribosylamine:diphosphate phospho-D-ribosyltransferase (glutamate-amidating) (2.4.2.14) | L-glutamine zwitterion + H2O + 5-O-phosphonato-alpha-D-ribofuranosyl diphosphate(5-) -> L-glutamate + diphosphate(3-) + 5-phospho-beta-D-ribosylaminium(1-) | cytosol | 2.4.2.14 | NP_014029.1 | -
ATP:AMP phosphotransferase (2.7.4.3) | AMP(2-) + ATP(4-) -> 2 ADP(3-) | mitochondrion | 2.7.4.3 | NP_011097.3 | -
(S)-allantoin amidohydrolase (3.5.2.5) | allantoin + H2O -> allantoate + H+ | cytosol | 3.5.2.5 | NP_012293.3 | -
Allantoate amidinohydrolase (3.5.3.4) | allantoate + H2O -> (-)-ureidoglycolate + Urea | cytosol | 3.5.3.4 | NP_012295.1 | -
(S)-ureidoglycolate urea-lyase (glyoxylate-forming) (4.3.2.3) | (-)-ureidoglycolate -> glyoxylate + Urea | cytosol | 4.3.2.3 | NP_012295.1 | -
Adenosine aminohydrolase (3.5.4.4) | adenosine + H2O + H+ -> inosine + ammonium | cytosol | 3.5.4.4 | NP_014258.1 | -
Deoxyadenosine aminohydrolase (3.5.4.4) | 2'-deoxyadenosine + H2O + H+ -> 2'-deoxyinosine + ammonium | cytosol | 3.5.4.4 | NP_014258.1 | -
Deoxyinosine:orthophosphate ribosyltransferase (2.4.2.1|2.4.2.4) | 2'-deoxyinosine + phosphate -> 2-deoxy-alpha-D-ribose 1-phosphate(2-) + hypoxanthine | cytosol | 2.4.2.1, 2.4.2.4 | NP_013310.1 | -
IMP:diphosphate phospho-D-ribosyltransferase (2.4.2.8) | hypoxanthine + 5-O-phosphonato-alpha-D-ribofuranosyl diphosphate(5-) -> IMP(2-) + diphosphate(3-) | cytosol | 2.4.2.8 | NP_010687.3 or NP_012667.1 | -

Genes: NP_013656.1, NP_013536.3, NP_012088.3, NP_012198.3, NP_010993.1, NP_010696.3, NP_013839.1, NP_013128.1, NP_013310.1, NP_014029.1, NP_010687.3, NP_012667.1, NP_013690.1, NP_010729.3, NP_012639.1, NP_014992.3, NP_009362.1, NP_011097.3, NP_010115.1, NP_012603.1, NP_010512.1, NP_012856.1, NP_010742.1, NP_012543.3, NP_011389.3, NP_010819.1, NP_013652.1, NP_015005.1, NP_012293.3, NP_012295.1, NP_010043.1, NP_014258.1, NP_009843.3, NP_013677.1, NP_014182.1, NP_010872.1, NP_014771.3, NP_013463.1, NP_009409.1, NP_011561.3, NP_014179.1, NP_013944.1, NP_011575.1